Nicotinate and nicotinamide metabolism in [Acetobacter] sp. 46 36 & CAG:267 / Alphaproteobacteria bacterium UBA7083 (metagenomic species pangenome msp_0183)
Subsystem of Gut microbiome atlas model msp_0183, a genome-scale metabolic model of [Acetobacter] sp. 46 36 & CAG:267 / Alphaproteobacteria bacterium UBA7083 (metagenomic species pangenome msp_0183). It holds 14 reactions.
The model file names no subsystems; reactions are grouped by the subsystem or pathway that their identifiers have in BiGG, VMH, KEGG or MetaCyc, so a group may be only a fragment of its pathway.

- H2O + NAD -> AMP + Nicotinamide ribonucleotide in the cytosol. NAD+ phosphohydrolase (EC 3.6.1.22, 3.6.1.9), no gene assigned.
- ATP + Nicotinamide ribonucleotide <-> NAD + PPi in the cytosol. ATP:nicotinamide-nucleotide adenylyltransferase (EC 2.7.7.1, 2.7.7.18), no gene assigned.
- H2O + Nicotinamide ribonucleotide -> Phosphate + H+ + N-Ribosylnicotinamide in the cytosol. Nicotinamide ribonucleotide phosphohydrolase (EC 3.1.3.5), no gene assigned.
- Phosphate + N-Ribosylnicotinamide <-> Nicotinamide + Ribose 1-phosphate in the cytosol. N-Ribosylnicotinamide:orthophosphate ribosyltransferase (EC 2.4.2.1), no gene assigned.
- H2O + Nicotinamide -> NH3 + Niacin in the cytosol. Nicotinamide amidohydrolase (EC 3.5.1.19), no gene assigned.
- PPi + Nicotinate ribonucleotide <-> H+ + PRPP + Niacin in the cytosol. Nicotinate D-ribonucleotide:pyrophosphate phosphoribosyltransferase (EC 2.4.2.11), no gene assigned.
- Phosphate + Nicotinate D-ribonucleoside <-> Niacin + Ribose 1-phosphate in the cytosol. Nicotinate D-ribonucleoside:orthophosphate ribosyltransferase (EC 2.4.2.1), no gene assigned.
- NAD + NADPH <-> NADH + NADP in the cytosol. NADPH:NAD+ oxidoreductase (B-specific) (EC 1.6.1.1, 1.6.1.2), no gene assigned.
- Glycerone-phosphate + Iminoaspartate -> 2 H2O + Phosphate + H+ + Quinolinate in the cytosol. quinolinate synthase (EC 2.5.1.72), no gene assigned.
- ATP + NH3 + Deamido-NAD -> NAD + PPi + AMP in the cytosol. Deamino-NAD+:ammonia ligase (AMP-forming) (EC 6.3.1.5), no gene assigned.
- H2O + ATP + L-Glutamine + Deamido-NAD -> NAD + PPi + AMP + L-Glutamate in the cytosol. Deamido-NAD+:L-glutamine amido-ligase (AMP-forming) (EC 6.3.5.1), no gene assigned.
- H2O + Deamido-NAD -> AMP + Nicotinate ribonucleotide in the cytosol. Deamino-NAD+ nucleotidohydrolase (EC 3.6.1.9, 3.6.1.22), no gene assigned.
- ATP + Nicotinate ribonucleotide <-> PPi + Deamido-NAD in the cytosol. ATP:nicotinamide-nucleotide adenylyltransferase (EC 2.7.7.1, 2.7.7.18), no gene assigned.
- H2O + Nicotinate ribonucleotide -> Phosphate + H+ + Nicotinate D-ribonucleoside in the cytosol. Nicotinate D-ribonucleotide phosphohydrolase (EC 3.1.3.5), no gene assigned.